A KEGG organism pathway
Organism: Pantoea sp. PSNIH2 (Prokaryotes > Bacteria > Enterobacteria > Pantoea)
Genes are placed on KEGG's reference pathway by orthology. The organism may not use every step.

Reactions:
  Chorismate <=> Isochorismate (R01717, EC 5.4.4.2). Catalysed by menaquinone-specific isochorismate synthase: PSNIH2_04375.
  Isochorismate => Salicylate. Isochorismate <=> Salicylate + Pyruvate (R06602, EC 4.2.99.21). Catalysed by isochorismate pyruvate lyase: PSNIH2_09830.

Name of this pathway: Biosynthesis of siderophore group nonribosomal peptides - Pantoea sp. PSNIH2
KEGG pathway panp01053
Class: Metabolism > Metabolism of terpenoids and polyketides
